Pathway: One carbon pool by folate - Mycobacterium tuberculosis Erdman = ATCC 35801
KEGG pathway mtn00670
Organism: Mycobacterium tuberculosis Erdman = ATCC 35801 (Prokaryotes > Bacteria > Actinomycetota > Mycobacterium)
The steps and any description are KEGG's general ones. This genome's genes are matched to them by orthology.
Class: Metabolism > Metabolism of cofactors and vitamins

C1-unit interconversion, prokaryotes (module M00140, partly present)
Step 1: Tetrahydrofolate <=> 5,10-Methylenetetrahydrofolate. 5,10-Methylenetetrahydrofolate + Glycine + H2O <=> Tetrahydrofolate + L-Serine (R00945, EC 2.1.2.1). Catalysed by glycine hydroxymethyltransferase: glyA2 (ERDMAN_0083), glyA (ERDMAN_1225).
Step 2: 5,10-Methylenetetrahydrofolate <=> 5,10-Methenyltetrahydrofolate. 5,10-Methylenetetrahydrofolate + NADP+ <=> 5,10-Methenyltetrahydrofolate + NADPH (R01220, EC 1.5.1.5). Catalysed by methylenetetrahydrofolate dehydrogenase (NADP+) / methenyltetrahydrofolate cyclohydrolase: folD (ERDMAN_3678).
Step 3: 5,10-Methenyltetrahydrofolate <=> 10-Formyltetrahydrofolate. 5,10-Methenyltetrahydrofolate + H2O <=> 10-Formyltetrahydrofolate + H+ (R01655, EC 3.5.4.9). Catalysed by methylenetetrahydrofolate dehydrogenase (NADP+) / methenyltetrahydrofolate cyclohydrolase: folD.
Step 4: 10-Formyltetrahydrofolate <=> Tetrahydrofolate. Reaction R00943. No gene is listed for this step.

Further reactions
- 5-Methyltetrahydrofolate <=> Tetrahydrofolate. 5-Methyltetrahydrofolate + L-Homocysteine <=> Tetrahydrofolate + L-Methionine (R00946, EC 2.1.1.13). Catalysed by 5-methyltetrahydrofolate--homocysteine methyltransferase: metH (ERDMAN_2340).
- Tetrahydrofolate <=> 5,10-Methylenetetrahydrofolate. [Protein]-S8-aminomethyldihydrolipoyllysine + Tetrahydrofolate <=> Dihydrolipoylprotein + 5,10-Methylenetetrahydrofolate + Ammonia (R04125, EC 2.1.2.10). Catalysed by glycine cleavage system T protein (aminomethyltransferase): gcvT (ERDMAN_2429).
- 5,10-Methylenetetrahydrofolate <=> Dihydrofolate. dUMP + 5,10-Methylenetetrahydrofolate <=> Dihydrofolate + dTMP (R02101, EC 2.1.1.45). Catalysed by thymidylate synthase: thyA (ERDMAN_3029).
- Dihydrofolate <=> Tetrahydrofolate. Tetrahydrofolate + NAD+ <=> Dihydrofolate + NADH + H+ (R00936, EC 1.5.1.3). Catalysed by dihydrofolate reductase: dfrA (ERDMAN_3028).
- Dihydrofolate <=> Tetrahydrofolate. Tetrahydrofolate + NADP+ <=> Dihydrofolate + NADPH + H+ (R00939, EC 1.5.1.3). Catalysed by dihydrofolate reductase: dfrA.
- 5,10-Methylenetetrahydrofolate <=> Tetrahydrofolate. 5,10-Methylenetetrahydrofolate + dUMP + NADPH + H+ <=> Tetrahydrofolate + dTMP + NADP+ (R06613, EC 2.1.1.148). Catalysed by thymidylate synthase (FAD): thyX (ERDMAN_3019).
- 5,10-Methenyltetrahydrofolate => Folinic acid. Folinic acid <=> 5,10-Methenyltetrahydrofolate + H2O (R02300, EC 2.1.2.10). Catalysed by glycine cleavage system T protein (aminomethyltransferase): gcvT.
- Folinic acid => 5,10-Methenyltetrahydrofolate. ATP + Folinic acid + H+ <=> ADP + Orthophosphate + 5,10-Methenyltetrahydrofolate (R02301, EC 6.3.3.2). Catalysed by 5-formyltetrahydrofolate cyclo-ligase: ERDMAN_1103.
- 5,10-Methenyltetrahydrofolate => Tetrahydrofolate. 5'-Phosphoribosylglycinamide + 5,10-Methenyltetrahydrofolate + H2O <=> 5'-Phosphoribosyl-N-formylglycinamide + Tetrahydrofolate (R04326, EC 2.1.2.2). Catalysed by phosphoribosylglycinamide formyltransferase 1: purN (ERDMAN_1058).
- 10-Formyltetrahydrofolate => Tetrahydrofolate. 10-Formyltetrahydrofolate + H2O <=> Formate + Tetrahydrofolate (R00944, EC 3.5.1.10). Catalysed by formyltetrahydrofolate deformylase: purU (ERDMAN_3247).
- 10-Formyltetrahydrofolate => Tetrahydrofolate. L-Methionyl-tRNA + 10-Formyltetrahydrofolate <=> Tetrahydrofolate + N-Formylmethionyl-tRNA (R03940, EC 2.1.2.9). Catalysed by methionyl-tRNA formyltransferase: fmt (ERDMAN_1565).
- 10-Formyltetrahydrofolate <=> Tetrahydrofolate. 10-Formyltetrahydrofolate + 5'-Phosphoribosylglycinamide <=> Tetrahydrofolate + 5'-Phosphoribosyl-N-formylglycinamide (R04325, EC 2.1.2.2). Catalysed by phosphoribosylglycinamide formyltransferase 1: purN.
- 10-Formyltetrahydrofolate <=> Tetrahydrofolate. 10-Formyltetrahydrofolate + 1-(5'-Phosphoribosyl)-5-amino-4-imidazolecarboxamide <=> Tetrahydrofolate + 1-(5'-Phosphoribosyl)-5-formamido-4-imidazolecarboxamide (R04560, EC 2.1.2.3). Catalysed by phosphoribosylaminoimidazolecarboxamide formyltransferase / IMP cyclohydrolase: purH (ERDMAN_1059).
- Folate => Tetrahydrofolate. Tetrahydrofolate + 2 NAD+ <=> Folate + 2 NADH + 2 H+ (R00937, EC 1.5.1.3). Catalysed by dihydrofolate reductase: dfrA.
- Folate => Tetrahydrofolate. Tetrahydrofolate + 2 NADP+ <=> Folate + 2 NADPH + 2 H+ (R00940, EC 1.5.1.3). Catalysed by dihydrofolate reductase: dfrA.
- Folate <=> Dihydrofolate. Dihydrofolate + NAD+ <=> Folate + NADH + H+ (R02235, EC 1.5.1.3). Catalysed by dihydrofolate reductase: dfrA.
- Folate <=> Dihydrofolate. Dihydrofolate + NADP+ <=> Folate + NADPH + H+ (R02236, EC 1.5.1.3). Catalysed by dihydrofolate reductase: dfrA.

Modules complete in this genome
- Glycine cleavage system (M00621)
